1232659.5 (emmamglass/PATHGENN): Nicotinate and nicotinamide metabolism
Organism: Haemophilus influenzae 2019
13 reactions and 15 genes.
The model file names no subsystems; reactions are grouped by the subsystem or pathway that their identifiers have in BiGG, VMH, KEGG or MetaCyc, so a group may be only a fragment of its pathway.
The model names genes by KEGG entries, such as hit:NTHI0591. These are probably homologs, not this organism's own genes.

- H2O + NAD → AMP + 2 H+ + Nicotinamide ribonucleotide in the cytosol. NAD diphosphatase (EC 3.6.1.22, 3.6.1.9), encoded by hit:NTHI0591 or hit:NTHI0557.
- Nicotinamide ribonucleotide + H2O ⇌ N-Ribosylnicotinamide + Phosphate in the cytosol. Nicotinamide ribonucleotide phosphohydrolase (EC 3.1.3.5), encoded by bana:BARAN1_0251 or hiu:HIB_08310 or hit:NTHI0303 or hiw:NTHI477_00146 or hip:CGSHiEE_04680.
- Phosphate + N-Ribosylnicotinamide ⇌ Nicotinamide + H+ + Ribose 1-phosphate in the cytosol. N-Ribosylnicotinamide:orthophosphate ribosyltransferase (EC 2.4.2.1), encoded by hiq:CGSHiGG_05840.
- Nicotinate D-ribonucleoside + Phosphate ⇌ Niacin + H+ + Ribose 1-phosphate in the cytosol. Nicotinate D-ribonucleoside:orthophosphate ribosyltransferase (EC 2.4.2.1), encoded by hiq:CGSHiGG_05840.
- PPi + Nicotinate ribonucleotide ⇌ PRPP + Niacin in the cytosol. Nicotinate Phosphoribosyltransferase (EC 2.4.2.11), encoded by aaxa:NCTC10138_01451.
- ATP + N-Ribosylnicotinamide ⇌ ADP + H+ + Nicotinamide ribonucleotide in the cytosol. ATP:N-ribosylnicotinamide 5'-phosphotransferase (EC 2.7.1.22), encoded by hic:NTHIC486_00216.
- ATP + Nicotinamide ribonucleotide ⇌ NAD + PPi in the cytosol. Atp:Nicotinamide-Nucleotide Adenylyltransferase, Nucleus (EC 2.7.7.1, 2.7.7.18), encoded by gdj:Gdia_1083 or hic:NTHIC486_00216.
- ATP + NAD ⇌ NADP + ADP + H+ in the cytosol. Rxnbwi-19.X (EC 2.7.1.23), encoded by hiq:CGSHiGG_02885.
- Iminoaspartate + Glycerone-phosphate → Quinolinate + 2 H2O + Phosphate + H+ in the cytosol. Quinolinate Synthase (EC 2.5.1.72), encoded by saga:M5M_19155.
- NAD + NADPH ⇌ NADH + NADP in the cytosol. Nad(P)(+) Transhydrogenase (B-Specific) (EC 1.6.1.1, 1.6.1.2, 1.6.1.3), encoded by hiq:CGSHiGG_00470 or hit:NTHI1802.
- Nicotinate ribonucleotide + H2O → Nicotinate D-ribonucleoside + Phosphate in the cytosol. Nicotinate D-ribonucleotide phosphohydrolase (EC 3.1.3.5), encoded by bana:BARAN1_0251 or hiu:HIB_08310 or hit:NTHI0303 or hiw:NTHI477_00146 or hip:CGSHiEE_04680.
- Deamido-NAD + H2O ⇌ AMP + 2 H+ + Nicotinate ribonucleotide in the cytosol. Deamino-NAD+ nucleotidohydrolase (EC 3.6.1.22, 3.6.1.9), encoded by hit:NTHI0591 or hit:NTHI0557.
- ATP + Nicotinate ribonucleotide → PPi + Deamido-NAD in the cytosol. Atp:Nicotinamide-Nucleotide Adenylyltransferase, Nucleus (EC 2.7.7.1, 2.7.7.18), encoded by gdj:Gdia_1083 or hic:NTHIC486_00216.

Genes: bana:BARAN1_0251, hiu:HIB_08310, hit:NTHI0303, hiw:NTHI477_00146, hip:CGSHiEE_04680, hit:NTHI0591, hit:NTHI0557, hiq:CGSHiGG_05840, gdj:Gdia_1083, hic:NTHIC486_00216, hiq:CGSHiGG_02885, aaxa:NCTC10138_01451, saga:M5M_19155, hiq:CGSHiGG_00470, hit:NTHI1802